Novobiocin biosynthesis - Bradyrhizobium sp. 62B
KEGG pathway bray00401
Organism: Bradyrhizobium sp. 62B (Prokaryotes > Bacteria > Alphaproteobacteria > Bradyrhizobium)
The steps and any description are KEGG's general ones. This genome's genes are matched to them by orthology.
Only part of this genome's gene assignments is listed here.
Class: Metabolism > Biosynthesis of other secondary metabolites

Reactions
L-Tyrosine <=> 3-(4-Hydroxyphenyl)pyruvate. L-Tyrosine + 2-Oxoglutarate <=> 3-(4-Hydroxyphenyl)pyruvate + L-Glutamate (R00734, EC 2.6.1.1, 2.6.1.9). Catalysed by aspartate aminotransferase: ML401_05050; histidinol-phosphate aminotransferase: hisC (ML401_03500).
